EMBL GEMs Terriglobus roseus DSM 18391: Murein Recycling
Organism: Terriglobus roseus DSM 18391
27 reactions and 16 genes.
The model file names no subsystems; reactions are grouped by the subsystem or pathway that their identifiers have in BiGG, VMH, KEGG or MetaCyc, so a group may be only a fragment of its pathway.

1. Murein D,D-endopeptidase (murein5px4p) (periplasm) (MDDEP3pp)
   H2O + Two disacharide linked murein units, pentapeptide crosslinked tetrapeptide (A2pm->D-ala) (middle of chain) → Two linked disacharide pentapeptide and tetrapeptide murein units (uncrosslinked, middle of chain)  (periplasm)
   Genes: WP_014784486.1

2. Murein D,D-endopeptidase (murein4px4px4p) (periplasm) (MDDEP4pp)
   H2O + Three disacharide linked murein units (tetrapeptide crosslinked tetrapeptide (A2pm->D-ala) & tetrapeptide corsslinked tetrapeptide (A2pm->D-ala)) (middle of chain) → Three disacharide linked murein units (tetrapeptide crosslinked tetrapeptide (A2pm->D-ala), one uncrosslinked tetrapaptide) (middle of chain)  (periplasm)
   Genes: WP_014784486.1

3. Murein lytic transglycosylase (murein4px4p4p) (periplasm) (MLTGY4pp)
   Three disacharide linked murein units (tetrapeptide crosslinked tetrapeptide (A2pm->D-ala), one uncrosslinked tetrapaptide) (middle of chain) → N-Acetyl-D-glucosamine(anhydrous)N-Acetylmuramyl-tetrapeptide + Two disacharide linked murein units, tetrapeptide corsslinked tetrapeptide (A2pm->D-ala) (middle of chain)  (periplasm)
   Genes: WP_014786759.1 or WP_014787490.1 or WP_086011967.1

4. N-Acetyl-D-glucosamine(anhydrous)N-Acetylmuramyl-tetrapeptide amidase (periplasm) (AGM4PApp)
   N-Acetyl-D-glucosamine(anhydrous)N-Acetylmuramyl-tetrapeptide + H2O → L-alanine-D-glutamate-meso-2,6-diaminoheptanedioate-D-alanine + N-Acetyl-D-glucosamine(anhydrous)N-Acetylmuramic acid  (periplasm)
   Genes: WP_014784540.1 or WP_081490667.1

5. GlcNAc-anhMurNAc tetrapeptide transport in via proton symport (periplasm) (AGM4Pt2pp)
   N-Acetyl-D-glucosamine(anhydrous)N-Acetylmuramyl-tetrapeptide [periplasm] + H+ [periplasm] → N-Acetyl-D-glucosamine(anhydrous)N-Acetylmuramyl-tetrapeptide [cytosol] + H+ [cytosol]

6. N-Acetyl-D-glucosamine(anhydrous)N-Acetylmuramyl-tetrapeptide amidase (AGM4PA)
   N-Acetyl-D-glucosamine(anhydrous)N-Acetylmuramyl-tetrapeptide + H2O → L-alanine-D-glutamate-meso-2,6-diaminoheptanedioate-D-alanine + N-Acetyl-D-glucosamine(anhydrous)N-Acetylmuramic acid  (cytosol)
   Genes: WP_014784540.1

7. Tetrapeptide L,D-carboxypeptidase (4PCP)
   L-alanine-D-glutamate-meso-2,6-diaminoheptanedioate-D-alanine + H2O → L-alanine-D-glutamate-meso-2,6-diaminoheptanedioate + D-Alanine  (cytosol)
   Genes: WP_014787243.1

8. UDP-N-acetylmuramate:L-alanyl-gamma-D-glutamyl-meso-diaminopimelate ligase (UM3PL)
   L-alanine-D-glutamate-meso-2,6-diaminoheptanedioate + ATP + UDP-N-acetylmuramate → ADP + H+ + Phosphate + UDP-N-acetylmuramoyl-L-alanyl-D-gamma-glutamyl-meso-2,6-diaminopimelate  (cytosol)
   Genes: WP_014787242.1

9. UDP-N-acetylmuramate:L-alanyl-gamma-D-glutamyl-meso-diaminopimelate-D-alanine ligase (UM4PL)
   L-alanine-D-glutamate-meso-2,6-diaminoheptanedioate-D-alanine + ATP + UDP-N-acetylmuramate → ADP + H+ + Phosphate + UDP-N-acetylmuramoyl-L-alanyl-D-gamma-glutamyl-meso-2,6-diaminopimelate-D-alanine  (cytosol)
   Genes: WP_014787242.1

10. UDP-N-acetylmuramoyl-L-alanyl-D-gamma-glutamyl-meso-2,6-diaminopimelate-D-alanine L,D-carboxypeptidase (UM4PCP)
   H2O + UDP-N-acetylmuramoyl-L-alanyl-D-gamma-glutamyl-meso-2,6-diaminopimelate-D-alanine → D-Alanine + UDP-N-acetylmuramoyl-L-alanyl-D-gamma-glutamyl-meso-2,6-diaminopimelate  (cytosol)
   Genes: WP_014787243.1

11. N-Acetyl-D-glucosamine(anhydrous)N-Acetylmuramyl beta -1,4-N-acetylglucosaminidase (AGMH)
   N-Acetyl-D-glucosamine(anhydrous)N-Acetylmuramic acid + H2O → N-Acetyl-D-glucosamine + 1,6-anhydrous-N-Acetylmuramate  (cytosol)
   Genes: WP_014784599.1

12. N-acetylglucosamine kinase (ACGAMK), EC 2.7.1.59
   N-Acetyl-D-glucosamine + ATP → N-Acetyl-D-glucosamine 6-phosphate + ADP + H+  (cytosol)

13. 1,6-anhydrous-N-Acetylmuramate kinase (ANHMK)
   1,6-anhydrous-N-Acetylmuramate + ATP + H2O → N-acetylmuramate 6-phosphate + ADP + H+  (cytosol)
   Genes: WP_014786056.1

14. N-Acetyl-D-glucosamine(anhydrous)N-Acetylmuramyl-tetrapeptide L,D-carboxypeptidase (AGM4PCP)
   N-Acetyl-D-glucosamine(anhydrous)N-Acetylmuramyl-tetrapeptide + H2O → D-Alanine + N-Acetyl-D-glucosamine(anhydrous)N-Acetylmuramyl-tripeptide  (cytosol)
   Genes: WP_014787243.1

15. N-Acetyl-D-glucosamine(anhydrous)N-Acetylmuramyl-tripeptide amidase (AGM3PA)
   N-Acetyl-D-glucosamine(anhydrous)N-Acetylmuramyl-tripeptide + H2O → L-alanine-D-glutamate-meso-2,6-diaminoheptanedioate + N-Acetyl-D-glucosamine(anhydrous)N-Acetylmuramic acid  (cytosol)
   Genes: WP_014784540.1

16. N-Acetyl-D-glucosamine(anhydrous)N-Acetylmuramyl-tripeptide beta -1,4-N-acetylglucosaminidase (AGM3PH)
   N-Acetyl-D-glucosamine(anhydrous)N-Acetylmuramyl-tripeptide + H2O → N-Acetyl-D-glucosamine + 1,6-anhydrous-N-Acetylmuramyl-tripeptide  (cytosol)
   Genes: WP_014784599.1

17. Anhydrous-N-Acetylmuramyl-tripeptide amidase (AM3PA)
   1,6-anhydrous-N-Acetylmuramyl-tripeptide + H2O → L-alanine-D-glutamate-meso-2,6-diaminoheptanedioate + 1,6-anhydrous-N-Acetylmuramate  (cytosol)
   Genes: WP_014784540.1

18. N-Acetyl-D-glucosamine(anhydrous)N-Acetylmuramyl-tetrapeptide beta -1,4-N-acetylglucosaminidase (AGM4PH)
   N-Acetyl-D-glucosamine(anhydrous)N-Acetylmuramyl-tetrapeptide + H2O → N-Acetyl-D-glucosamine + 1,6-anhydrous-N-Acetylmuramyl-tetrapeptide  (cytosol)
   Genes: WP_014784599.1

19. Anhydrous-N-Acetylmuramyl-tetrapeptide amidase (AM4PA)
   1,6-anhydrous-N-Acetylmuramyl-tetrapeptide + H2O → L-alanine-D-glutamate-meso-2,6-diaminoheptanedioate-D-alanine + 1,6-anhydrous-N-Acetylmuramate  (cytosol)
   Genes: WP_014784540.1

20. Anhydrous-N-Acetylmuramyl-tetrapeptide L,D-carboxypeptidase (AM4PCP)
   1,6-anhydrous-N-Acetylmuramyl-tetrapeptide + H2O → D-Alanine + 1,6-anhydrous-N-Acetylmuramyl-tripeptide  (cytosol)
   Genes: WP_014787243.1

21. Murein D,D-endopeptidase (murein4px4p) (periplasm) (MDDEP1pp)
   H2O + Two disacharide linked murein units, tetrapeptide corsslinked tetrapeptide (A2pm->D-ala) (middle of chain) → Two linked disacharide tetrapeptide murein units (uncrosslinked, middle of chain)  (periplasm)
   Genes: WP_014784486.1

22. Murein lytic transglycosylase (murein4p4p) (periplasm) (MLTGY1pp)
   Two linked disacharide tetrapeptide murein units (uncrosslinked, middle of chain) → 2 N-Acetyl-D-glucosamine(anhydrous)N-Acetylmuramyl-tetrapeptide  (periplasm)
   Genes: WP_014786759.1 or WP_014787490.1 or WP_086011967.1

23. Murein L,D-endopeptidase (murein5px3p) (periplasm) (MLDEP2pp)
   H2O + Two disacharide linked murein units, pentapeptide corsslinked tripeptide (A2pm->A2pm) (middle of chain) → Two linked disacharide pentapeptide and tripeptide murein units (uncrosslinked, middle of chain)  (periplasm)
   Genes: WP_014783999.1 or WP_014784779.1 or WP_014784971.1 or WP_014785300.1 or WP_014786142.1 or WP_081490608.1

24. Murein lytic transglycosylase (murein4p3p) (periplasm) (MLTGY2pp)
   Two linked disacharide tetrapeptide and tripeptide murein units (uncrosslinked, middle of chain) → N-Acetyl-D-glucosamine(anhydrous)N-Acetylmuramyl-tripeptide + N-Acetyl-D-glucosamine(anhydrous)N-Acetylmuramyl-tetrapeptide  (periplasm)
   Genes: WP_014786759.1 or WP_014787490.1 or WP_086011967.1

25. N-Acetyl-D-glucosamine(anhydrous)N-Acetylmuramyl-tripeptide amidase (periplasm) (AGM3PApp)
   N-Acetyl-D-glucosamine(anhydrous)N-Acetylmuramyl-tripeptide + H2O → L-alanine-D-glutamate-meso-2,6-diaminoheptanedioate + N-Acetyl-D-glucosamine(anhydrous)N-Acetylmuramic acid  (periplasm)
   Genes: WP_014784540.1 or WP_081490667.1

26. Tripeptide (LalaDgluMdap) transport via ABC system (periplasm) (3PEPTabcpp)
   ATP [cytosol] + H2O [cytosol] + L-alanine-D-glutamate-meso-2,6-diaminoheptanedioate [periplasm] → L-alanine-D-glutamate-meso-2,6-diaminoheptanedioate [cytosol] + ADP [cytosol] + H+ [cytosol] + Phosphate [cytosol]

27. Murein lytic transglycosylase (murein3p3p) (periplasm) (MLTGY3pp)
   Two linked disacharide tripeptide murein units (uncrosslinked, middle of chain) → 2 N-Acetyl-D-glucosamine(anhydrous)N-Acetylmuramyl-tripeptide  (periplasm)
   Genes: WP_014786759.1 or WP_014787490.1 or WP_086011967.1